P3_G9 (Mvgnu/glyclact): Transport (part 1 of 2)
Organism: an organism or community that the file does not name
167 reactions and 233 genes.
The model file names no subsystems; reactions are grouped by the subsystem or pathway that their identifiers have in BiGG, VMH, KEGG or MetaCyc, so a group may be only a fragment of its pathway.

- 2 Hydroxymethyl phenol [extracellular space] + H+ [extracellular space] ⇌ 2 Hydroxymethyl phenol [cytosol] + H+ [cytosol]. 2  hydroxymethyl phenol transport inout via proton symport, no gene assigned.
- 2-Phosphoglycolate [extracellular space] + H+ [extracellular space] ⇌ 2-Phosphoglycolate [cytosol] + H+ [cytosol]. 2 Phosphoglycolate transport inout via proton symport, no gene assigned.
- N-Acetyl-D-glucosamine [extracellular space] + Phosphoenolpyruvate [cytosol] → N-Acetyl-D-glucosamine 6-phosphate [cytosol] + Pyruvate [cytosol]. N-Acetyl-D-glucosamine transport via PEP:Pyr PTS, encoded by FAFGDGMC_02980 or (FAFGDGMC_04114 and FAFGDGMC_05434) or (FAFGDGMC_02981 and FAFGDGMC_02983 and FAFGDGMC_05434) or (FAFGDGMC_02983 and FAFGDGMC_04115 and FAFGDGMC_05434).
- D-Galactose [extracellular space] + Phosphoenolpyruvate [cytosol] ⇌ D-Galactose 6-phosphate [cytosol] + Pyruvate [cytosol]. Galactose transport via PTS, encoded by FAFGDGMC_02983 and FAFGDGMC_05434.
- Adenosine [extracellular space] + H+ [extracellular space] → Adenosine [cytosol] + H+ [cytosol]. Adenosine transport in via proton symport, no gene assigned.
- L-Alanine [extracellular space] + ATP [cytosol] + H2O [cytosol] → ADP [cytosol] + L-Alanine [cytosol] + H+ [cytosol] + Phosphate [cytosol]. L-alanine transport via ABC system, encoded by FAFGDGMC_04829 or FAFGDGMC_06306 or FAFGDGMC_06307.
- Arbutin [extracellular space] + Phosphoenolpyruvate [cytosol] → Arbutin 6-phosphate [cytosol] + Pyruvate [cytosol]. Arbutin transport via PEPPyr PTS, encoded by FAFGDGMC_02983 or (FAFGDGMC_02983 and FAFGDGMC_05434) or (FAFGDGMC_02980 and FAFGDGMC_02983 and FAFGDGMC_05434).
- L-Arabinose [extracellular space] + ATP [cytosol] + H2O [cytosol] → ADP [cytosol] + L-Arabinose [cytosol] + H+ [cytosol] + Phosphate [cytosol]. L-arabinose transport via ABC system (EC 3.6.3.17), encoded by FAFGDGMC_04415 or (FAFGDGMC_01728 and FAFGDGMC_01729 and FAFGDGMC_01730).
- L-Arabinose [extracellular space] + H+ [extracellular space] → L-Arabinose [cytosol] + H+ [cytosol]. L-arabinose transport via proton symport, encoded by FAFGDGMC_00619 or FAFGDGMC_01112 or FAFGDGMC_05218.
- L-Ascorbate [extracellular space] + Phosphoenolpyruvate [cytosol] → L-ascorbate-6-phosphate [cytosol] + Pyruvate [cytosol]. L-ascorbate transport via PEP:Pyr PTS, encoded by FAFGDGMC_02983 and FAFGDGMC_05434.
- Arsenite [cytosol] ⇌ Arsenite [extracellular space]. Arsenite transport via diffusion (extracellular to cytoplasm), encoded by FAFGDGMC_02205.
- Arsenate [cytosol] → Arsenate [extracellular space]. Arsenate transporter, encoded by FAFGDGMC_02205.
- L-Aspartate [extracellular space] + ATP [cytosol] + H2O [cytosol] → ADP [cytosol] + L-Aspartate [cytosol] + H+ [cytosol] + Phosphate [cytosol]. L-aspartate transport via ABC system (EC 3.6.3.21), encoded by FAFGDGMC_01795 or FAFGDGMC_04829 or FAFGDGMC_06306 or FAFGDGMC_06307 or (FAFGDGMC_03926 and FAFGDGMC_06307).
- ATP [cytosol] + Biotin [extracellular space] + H2O [cytosol] → ADP [cytosol] + Biotin [cytosol] + H+ [cytosol] + Phosphate [cytosol]. Biotin ABC transporter, encoded by FAFGDGMC_00183 and FAFGDGMC_02625 and FAFGDGMC_02626 and FAFGDGMC_02627.
- ATP [cytosol] + Butanesulfonate [extracellular space] + H2O [cytosol] → ADP [cytosol] + Butanesulfonate [cytosol] + H+ [cytosol] + Phosphate [cytosol]. Butanesulfonate transport via ABC system, encoded by FAFGDGMC_04564 and FAFGDGMC_04610 and FAFGDGMC_04611.
- ATP [cytosol] + Calcium [cytosol] + H2O [cytosol] → ADP [cytosol] + Calcium [extracellular space] + H+ [cytosol] + Phosphate [cytosol]. Calcium efflux  via ABC system (EC 3.6.3.8), encoded by FAFGDGMC_04080.
- Calcium [cytosol] + H+ [extracellular space] → Calcium [extracellular space] + H+ [cytosol]. Calcium transport inout via proton antiporter, encoded by FAFGDGMC_04094.
- Cadmium [cytosol] + H+ [extracellular space] + Potassium [extracellular space] → Cadmium [extracellular space] + H+ [cytosol] + Potassium [cytosol]. Cadminum transport out via antiport, encoded by FAFGDGMC_03928.
- Potassium [extracellular space] ⇌ Potassium [cytosol]. Potassium transport via uniport (facilitated diffusion), encoded by FAFGDGMC_02018 or FAFGDGMC_05376.
- ATP [cytosol] + Cellobiose [extracellular space] + H2O [cytosol] → ADP [cytosol] + Cellobiose [cytosol] + H+ [cytosol] + Phosphate [cytosol]. Cellobiose transport via ATP transporter, encoded by (FAFGDGMC_00985 and FAFGDGMC_02239) or (FAFGDGMC_00986 and FAFGDGMC_00987 and FAFGDGMC_02241).
- ATP [cytosol] + Choline [extracellular space] + H2O [cytosol] → ADP [cytosol] + Choline [cytosol] + H+ [cytosol] + Phosphate [cytosol]. Choline transport via ABC system, encoded by (FAFGDGMC_01538 and FAFGDGMC_02218) or (FAFGDGMC_02219 and FAFGDGMC_04900) or (FAFGDGMC_02220 and FAFGDGMC_04731 and FAFGDGMC_04733) or (FAFGDGMC_04731 and FAFGDGMC_04732 and FAFGDGMC_04733 and FAFGDGMC_04734).
- ATP [cytosol] + Choline sulfate [extracellular space] + H2O [cytosol] → ADP [cytosol] + Choline sulfate [cytosol] + H+ [cytosol] + Phosphate [cytosol]. Choline sulfate transport in via ABC system, encoded by (FAFGDGMC_02220 and FAFGDGMC_04731 and FAFGDGMC_04733) or (FAFGDGMC_04731 and FAFGDGMC_04732 and FAFGDGMC_04733 and FAFGDGMC_04734).
- ATP [cytosol] + L-Carnitine [extracellular space] + H2O [cytosol] → ADP [cytosol] + L-Carnitine [cytosol] + H+ [cytosol] + Phosphate [cytosol]. L-carnitine transport via ABC system, encoded by (FAFGDGMC_02220 and FAFGDGMC_04731 and FAFGDGMC_04733) or (FAFGDGMC_04731 and FAFGDGMC_04732 and FAFGDGMC_04733 and FAFGDGMC_04734).
- Chromate [cytosol] + H+ [extracellular space] → Chromate [extracellular space] + H+ [cytosol]. Chromate transport out via proton antiport, encoded by FAFGDGMC_03520 or FAFGDGMC_03521.
- ATP [cytosol] + Crotonobetaine [extracellular space] + H2O [cytosol] → ADP [cytosol] + Crotonobetaine [cytosol] + H+ [cytosol] + Phosphate [cytosol]. Crotonobetaine transport in via ABC system, encoded by FAFGDGMC_02220 or (FAFGDGMC_04731 and FAFGDGMC_04732 and FAFGDGMC_04733 and FAFGDGMC_04734).
- ATP [cytosol] + L-Cysteine [extracellular space] + H2O [cytosol] → ADP [cytosol] + L-Cysteine [cytosol] + H+ [cytosol] + Phosphate [cytosol]. L-cysteine transport via ABC system (EC 3.6.3.21), encoded by FAFGDGMC_04829 or FAFGDGMC_06306 or FAFGDGMC_06307 or (FAFGDGMC_02744 and FAFGDGMC_03924).
- Chloride [extracellular space] ⇌ Chloride [cytosol]. Major Facilitator(MFS) TCDB:2.A.1.14.6, encoded by FAFGDGMC_00136.
- ATP [cytosol] + Copper [cytosol] + H2O [cytosol] → ADP [cytosol] + Copper [extracellular space] + H+ [cytosol] + Phosphate [cytosol]. Copper export via ATPase (EC 3.6.3.4), encoded by FAFGDGMC_00023 or FAFGDGMC_03460 or (FAFGDGMC_02636 and FAFGDGMC_03096).
- Dodecanoate (n-C12:0) [periplasm] + H+ [periplasm] → Dodecanoate (n-C12:0) [cytosol] + H+ [cytosol]. Dodecanoate transport via proton symport, no gene assigned.
- Ala L asp L [extracellular space] + ATP [cytosol] + H2O [cytosol] → ADP [cytosol] + Ala L asp L [cytosol] + H+ [cytosol] + Phosphate [cytosol]. Dipeptide transport via ABC system  ala asp, encoded by FAFGDGMC_03445 and FAFGDGMC_03446 and FAFGDGMC_03447 and FAFGDGMC_03448.
- ATP [cytosol] + Gly glu L [extracellular space] + H2O [cytosol] → ADP [cytosol] + Gly glu L [cytosol] + H+ [cytosol] + Phosphate [cytosol]. Dipeptide transport via ABC system  gly glu, encoded by FAFGDGMC_03445 and FAFGDGMC_03446 and FAFGDGMC_03447 and FAFGDGMC_03448.
- ATP [cytosol] + H2O [cytosol] + Met L ala L C8H16N2O3S [extracellular space] → ADP [cytosol] + H+ [cytosol] + Met L ala L C8H16N2O3S [cytosol] + Phosphate [cytosol]. Dipeptide transport via ABC system  met ala, encoded by FAFGDGMC_03445 and FAFGDGMC_03446 and FAFGDGMC_03447 and FAFGDGMC_03448.
- ATP [cytosol] + Gly asp L [extracellular space] + H2O [cytosol] → ADP [cytosol] + Gly asp L [cytosol] + H+ [cytosol] + Phosphate [cytosol]. Dipeptide transport via ABC system  gly asp, encoded by FAFGDGMC_03445 and FAFGDGMC_03446 and FAFGDGMC_03447 and FAFGDGMC_03448.
- ATP [cytosol] + Gly pro L C7H12N2O3 [extracellular space] + H2O [cytosol] → ADP [cytosol] + Gly pro L C7H12N2O3 [cytosol] + H+ [cytosol] + Phosphate [cytosol]. Dipeptide transport via ABC system  gly pro L, encoded by FAFGDGMC_03445 and FAFGDGMC_03446 and FAFGDGMC_03447 and FAFGDGMC_03448.
- ATP [cytosol] + Cys Gly [extracellular space] + H2O [cytosol] → ADP [cytosol] + Cys Gly [cytosol] + H+ [cytosol] + Phosphate [cytosol]. Dipeptide transport via ABC system  cgly, encoded by FAFGDGMC_03445 and FAFGDGMC_03446 and FAFGDGMC_03447 and FAFGDGMC_03448.
- Ala L glu L [extracellular space] + ATP [cytosol] + H2O [cytosol] → ADP [cytosol] + Ala L glu L [cytosol] + H+ [cytosol] + Phosphate [cytosol]. Dipeptide transport via ABC system  ala glu, encoded by FAFGDGMC_03445 and FAFGDGMC_03446 and FAFGDGMC_03447 and FAFGDGMC_03448.
- ATP [cytosol] + Gly asn L [extracellular space] + H2O [cytosol] → ADP [cytosol] + Gly asn L [cytosol] + H+ [cytosol] + Phosphate [cytosol]. Dipeptide transport via ABC system  gly asn, encoded by FAFGDGMC_03445 and FAFGDGMC_03446 and FAFGDGMC_03447 and FAFGDGMC_03448.
- ATP [cytosol] + Ethanesulfonate [extracellular space] + H2O [cytosol] → ADP [cytosol] + Ethanesulfonate [cytosol] + H+ [cytosol] + Phosphate [cytosol]. Ethanesulfonate transport via ABC system, encoded by FAFGDGMC_04564 and FAFGDGMC_04610 and FAFGDGMC_04611.
- ATP [cytosol] + Fe2+ [extracellular space] + H2O [cytosol] → ADP [cytosol] + Fe2+ [cytosol] + H+ [cytosol] + Phosphate [cytosol]. Iron (II) transport via ABC system, encoded by FAFGDGMC_00722 or FAFGDGMC_02640 or FAFGDGMC_02763 or (FAFGDGMC_03749 and FAFGDGMC_03750 and FAFGDGMC_03751).
- ATP [cytosol] + Iron (Fe3+) [extracellular space] + H2O [cytosol] → ADP [cytosol] + Iron (Fe3+) [cytosol] + H+ [cytosol] + Phosphate [cytosol]. Iron (III) transport via ABC system (EC 3.6.3.30), encoded by FAFGDGMC_01741 or FAFGDGMC_02744 or FAFGDGMC_02992.
- Iron (Fe3+) [extracellular space] ⇌ Iron (Fe3+) [cytosol]. Ferric iron uptake, plasma membrane, encoded by (FAFGDGMC_05931 and FAFGDGMC_05932) or (FAFGDGMC_05930 and FAFGDGMC_05931 and FAFGDGMC_05932).
- ATP [cytosol] + 2 Citrate [extracellular space] + Iron (Fe3+) [extracellular space] + H2O [cytosol] → ADP [cytosol] + 2 Citrate [cytosol] + Iron (Fe3+) [cytosol] + H+ [cytosol] + Phosphate [cytosol]. Iron  III  dicitrate transport via ABC system, encoded by FAFGDGMC_06343 or (FAFGDGMC_05035 and FAFGDGMC_05036 and FAFGDGMC_05037).
- Formate [extracellular space] + H+ [extracellular space] → Formate [cytosol] + H+ [cytosol]. Formate transport in via proton symport, encoded by FAFGDGMC_03532.
- D-Fructose [extracellular space] + Phosphoenolpyruvate [cytosol] → D-Fructose 1-phosphate [cytosol] + Pyruvate [cytosol]. D-fructose transport via PEP:Pyr PTS, encoded by (FAFGDGMC_02983 and FAFGDGMC_05434) or (FAFGDGMC_04114 and FAFGDGMC_05434).
- D-Galactonate [extracellular space] + H+ [extracellular space] → D-Galactonate [cytosol] + H+ [cytosol]. D-galactonate transport via proton symport, reversible, no gene assigned.
- ATP [cytosol] + Galactomannan(n=4 repeat units mannose, alpha-1,4 man) [extracellular space] + H2O [cytosol] → ADP [cytosol] + Galactomannan(n=4 repeat units mannose, alpha-1,4 man) [cytosol] + H+ [cytosol] + Phosphate [cytosol]. Galactomannan transport via ABC system, encoded by FAFGDGMC_03444 and FAFGDGMC_04636 and FAFGDGMC_04639.
- ATP [cytosol] + Galactomannan(n=6 repeat units mannose, alpha-1,4 man) [extracellular space] + H2O [cytosol] → ADP [cytosol] + Galactomannan(n=6 repeat units mannose, alpha-1,4 man) [cytosol] + H+ [cytosol] + Phosphate [cytosol]. Galactomannan transport via ABC system, encoded by FAFGDGMC_03444 and FAFGDGMC_04636 and FAFGDGMC_04639.
- Galactitol [extracellular space] + Phosphoenolpyruvate [cytosol] → Galactitol 1-phosphate [cytosol] + Pyruvate [cytosol]. Galactitol transport via PEP:Pyr PTS, encoded by (FAFGDGMC_02983 and FAFGDGMC_05434) or (FAFGDGMC_04114 and FAFGDGMC_05434).
- ATP [cytosol] + D-Galactose [extracellular space] + H2O [cytosol] → ADP [cytosol] + D-Galactose [cytosol] + H+ [cytosol] + Phosphate [cytosol]. D-galactose transport via ABC system (EC 3.6.3.17), encoded by FAFGDGMC_05064 or (FAFGDGMC_01735 and FAFGDGMC_05219).
- D-Galactose [extracellular space] + H+ [extracellular space] → D-Galactose [cytosol] + H+ [cytosol]. D galactose transport in via proton symport, encoded by FAFGDGMC_01112.
- D-Glucosamine [extracellular space] + Phosphoenolpyruvate [cytosol] → D-Glucosamine 6-phosphate [cytosol] + Pyruvate [cytosol]. D-glucosamine transport via PEP:Pyr PTS, encoded by FAFGDGMC_02980 or (FAFGDGMC_02983 and FAFGDGMC_05434) or (FAFGDGMC_02983 and FAFGDGMC_04115 and FAFGDGMC_05434).
- ATP [cytosol] + Glucomannan (n=4 repeat units, glc beta-1,4 man) [extracellular space] + H2O [cytosol] → ADP [cytosol] + Glucomannan (n=4 repeat units, glc beta-1,4 man) [cytosol] + H+ [cytosol] + Phosphate [cytosol]. Glucomannan transport via ABC system, encoded by FAFGDGMC_03444 and FAFGDGMC_04636 and FAFGDGMC_04639.
- ATP [cytosol] + Glucomannan (n=6 repeat units, glc beta-1,4 man) [extracellular space] + H2O [cytosol] → ADP [cytosol] + Glucomannan (n=6 repeat units, glc beta-1,4 man) [cytosol] + H+ [cytosol] + Phosphate [cytosol]. Glucomannan transport via ABC system, encoded by FAFGDGMC_03444 and FAFGDGMC_04636 and FAFGDGMC_04639.
- ATP [cytosol] + D-Glucose [extracellular space] + H2O [cytosol] → ADP [cytosol] + D-Glucose [cytosol] + H+ [cytosol] + Phosphate [cytosol]. D-glucose transport via ABC system (EC 3.6.3.17), encoded by (FAFGDGMC_01735 and FAFGDGMC_05219) or (FAFGDGMC_00127 and FAFGDGMC_01009 and FAFGDGMC_03163) or (FAFGDGMC_00096 and FAFGDGMC_01394 and FAFGDGMC_05361 and FAFGDGMC_06547) or (FAFGDGMC_02345 and FAFGDGMC_04304 and FAFGDGMC_04305 and FAFGDGMC_05414).
- D-Glucose [extracellular space] + Phosphoenolpyruvate [cytosol] → D-Glucose 6-phosphate [cytosol] + Pyruvate [cytosol]. D-glucose transport via PEP:Pyr PTS, encoded by FAFGDGMC_02980 or (FAFGDGMC_04114 and FAFGDGMC_05434) or (FAFGDGMC_02983 and FAFGDGMC_04115 and FAFGDGMC_05434) or (FAFGDGMC_02980 and FAFGDGMC_02983 and FAFGDGMC_04115 and FAFGDGMC_05434).
- ATP [cytosol] + L-Glutamine [extracellular space] + H2O [cytosol] → ADP [cytosol] + L-Glutamine [cytosol] + H+ [cytosol] + Phosphate [cytosol]. L-glutamine transport via ABC system (EC 3.6.3.21), encoded by FAFGDGMC_01265 or FAFGDGMC_03926 or FAFGDGMC_04177 or FAFGDGMC_04829 or FAFGDGMC_06306 or FAFGDGMC_06307 or (FAFGDGMC_02254 and FAFGDGMC_02255 and FAFGDGMC_02256 and FAFGDGMC_02257).
- ATP [cytosol] + Beta-1,3/1,4-glucan (Barley, n=6, Glc beta1->3,4 Glc) [extracellular space] + H2O [cytosol] → ADP [cytosol] + Beta-1,3/1,4-glucan (Barley, n=6, Glc beta1->3,4 Glc) [cytosol] + H+ [cytosol] + Phosphate [cytosol]. Glucan transport via ATP transporter, no gene assigned.
- ATP [cytosol] + Beta-1,3/1,4-glucan (Barley, n=4, Glc beta1->3,4 Glc) [extracellular space] + H2O [cytosol] → ADP [cytosol] + Beta-1,3/1,4-glucan (Barley, n=4, Glc beta1->3,4 Glc) [cytosol] + H+ [cytosol] + Phosphate [cytosol]. Glucan transport via ATP transporter, no gene assigned.
- ATP [cytosol] + L-Glutamate [extracellular space] + H2O [cytosol] → ADP [cytosol] + L-Glutamate [cytosol] + H+ [cytosol] + Phosphate [cytosol]. L-glutamate transport via ABC system (EC 3.6.3.21), encoded by FAFGDGMC_01795 or FAFGDGMC_03926 or FAFGDGMC_04829 or FAFGDGMC_06306 or FAFGDGMC_06307 or (FAFGDGMC_03926 and FAFGDGMC_06307).
- L-Glutamate [extracellular space] + Sodium [extracellular space] → L-Glutamate [cytosol] + Sodium [cytosol]. Na+/glutamate symport, encoded by FAFGDGMC_03646.
- ATP [cytosol] + Glycine betaine [extracellular space] + H2O [cytosol] → ADP [cytosol] + Glycine betaine [cytosol] + H+ [cytosol] + Phosphate [cytosol]. Glycine betaine transport via ABC system, encoded by FAFGDGMC_02220 or FAFGDGMC_04892 or (FAFGDGMC_01538 and FAFGDGMC_02218) or (FAFGDGMC_02219 and FAFGDGMC_04900) or (FAFGDGMC_04890 and FAFGDGMC_04891) or (FAFGDGMC_04891 and FAFGDGMC_04892) or (FAFGDGMC_04731 and FAFGDGMC_04732 and FAFGDGMC_04733 and FAFGDGMC_04734).
- ATP [cytosol] + Glycerol 3-phosphate [extracellular space] + H2O [cytosol] → ADP [cytosol] + Glycerol 3-phosphate [cytosol] + H+ [cytosol] + Phosphate [cytosol]. Sn-Glycerol 3-phosphate transport via ABC system (EC 3.6.3.20), encoded by (FAFGDGMC_03052 and FAFGDGMC_03164) or (FAFGDGMC_03163 and FAFGDGMC_03165 and FAFGDGMC_03989).
- ATP [cytosol] + Glycine-glycine-glutamine tripeptide [extracellular space] + H2O [cytosol] → ADP [cytosol] + Glycine-glycine-glutamine tripeptide [cytosol] + H+ [cytosol] + Phosphate [cytosol]. Tripeptide transport, no gene assigned.
- ATP [cytosol] + Glycine [periplasm] + H2O [cytosol] → ADP [cytosol] + Glycine [cytosol] + H+ [cytosol] + Phosphate [cytosol]. Glycine transport via ABC system, encoded by FAFGDGMC_01094.
- ATP [cytosol] + Reduced glutathione [extracellular space] + H2O [cytosol] → ADP [cytosol] + Reduced glutathione [cytosol] + H+ [cytosol] + Phosphate [cytosol]. Glutathione transport, encoded by FAFGDGMC_02744 or FAFGDGMC_03802 or FAFGDGMC_03926 or (FAFGDGMC_03803 and FAFGDGMC_04818).
- ATP [cytosol] + H2O [cytosol] + Hexanesulfonate [extracellular space] → ADP [cytosol] + H+ [cytosol] + Hexanesulfonate [cytosol] + Phosphate [cytosol]. Hexanesulfonate transport via ABC system, encoded by FAFGDGMC_04564 and FAFGDGMC_04610 and FAFGDGMC_04611.
- ATP [cytosol] + H2O [cytosol] + L-Histidine [extracellular space] → ADP [cytosol] + H+ [cytosol] + L-Histidine [cytosol] + Phosphate [cytosol]. L-histidine transport via ABC system (EC 3.6.3.21), encoded by FAFGDGMC_01094 or FAFGDGMC_04829 or FAFGDGMC_06306 or FAFGDGMC_06307.
- 4-Amino-5-hydroxymethyl-2-methylpyrimidine [extracellular space] + ATP [cytosol] + H2O [cytosol] → 4-Amino-5-hydroxymethyl-2-methylpyrimidine [cytosol] + ADP [cytosol] + H+ [cytosol] + Phosphate [cytosol]. Hydroxymethl pyrimidine phosphate ABC transport, encoded by FAFGDGMC_00182 or FAFGDGMC_01585.
- 4-Hydroxyphenylacetate [extracellular space] + H+ [extracellular space] → 4-Hydroxyphenylacetate [cytosol] + H+ [cytosol]. Ydroxyphenylacetate transport in via proton symporter, no gene assigned.
- H+ [extracellular space] + Hydroquinone [extracellular space] ⇌ H+ [cytosol] + Hydroquinone [cytosol]. Hydroquinone transport inout via proton symport, no gene assigned.
- ATP [cytosol] + H2O [cytosol] + L-Isoleucine [extracellular space] → ADP [cytosol] + H+ [cytosol] + L-Isoleucine [cytosol] + Phosphate [cytosol]. L-isoleucine transport via ABC system, encoded by FAFGDGMC_04829 or FAFGDGMC_06306 or FAFGDGMC_06307.
- ATP [cytosol] + H2O [cytosol] + Myo-Inositol [extracellular space] → ADP [cytosol] + H+ [cytosol] + Myo-Inositol [cytosol] + Phosphate [cytosol]. Inositol transport in via ABC transport, encoded by FAFGDGMC_04252 and FAFGDGMC_04277 and FAFGDGMC_04278.
- ATP [cytosol] + H2O [cytosol] + Isethionate [extracellular space] → ADP [cytosol] + H+ [cytosol] + Isethionate [cytosol] + Phosphate [cytosol]. Isethionate transport via ABC system, encoded by FAFGDGMC_04564 and FAFGDGMC_04610 and FAFGDGMC_04611.
- ATP [cytosol] + H2O [cytosol] + Potassium [extracellular space] → ADP [cytosol] + H+ [cytosol] + Potassium [cytosol] + Phosphate [cytosol]. Potassium ABC transporter (EC 3.6.3.10, 3.6.3.12), encoded by FAFGDGMC_03616 and FAFGDGMC_03617 and FAFGDGMC_03618.
- ATP [cytosol] + H2O [cytosol] + Lactose [extracellular space] → ADP [cytosol] + H+ [cytosol] + Lactose [cytosol] + Phosphate [cytosol]. Lactose transport via ABC system (import), encoded by FAFGDGMC_00983 or (FAFGDGMC_00127 and FAFGDGMC_01009 and FAFGDGMC_03163) or (FAFGDGMC_02402 and FAFGDGMC_02403 and FAFGDGMC_02404).
- L-Cysteate [extracellular space] + ATP [cytosol] + H2O [cytosol] → L-Cysteate [cytosol] + ADP [cytosol] + H+ [cytosol] + Phosphate [cytosol]. Cysteate transport via ABC system, encoded by FAFGDGMC_04564 and FAFGDGMC_04610 and FAFGDGMC_04611.
- ATP [cytosol] + H2O [cytosol] + L-Leucine [extracellular space] → ADP [cytosol] + H+ [cytosol] + L-Leucine [cytosol] + Phosphate [cytosol]. L-leucine transport via ABC system, encoded by FAFGDGMC_04829 or FAFGDGMC_06306 or FAFGDGMC_06307.
- H+ [extracellular space] + Lipoate [extracellular space] → H+ [cytosol] + Lipoate [cytosol]. Lipoate transport via proton symport, encoded by FAFGDGMC_02826.
- ATP [cytosol] + H2O [cytosol] + Laminaribiose [extracellular space] → ADP [cytosol] + H+ [cytosol] + Laminaribiose [cytosol] + Phosphate [cytosol]. Laminoribiose transport via ABC-transporter, encoded by (FAFGDGMC_01735 and FAFGDGMC_05219) or (FAFGDGMC_00986 and FAFGDGMC_00987 and FAFGDGMC_02241).
- ATP [cytosol] + H2O [cytosol] + Lysine-glutamine-glycine tripeptide [extracellular space] → ADP [cytosol] + H+ [cytosol] + Lysine-glutamine-glycine tripeptide [cytosol] + Phosphate [cytosol]. Tripeptide transport, no gene assigned.
- H+ [extracellular space] + L-Lysine [cytosol] → H+ [cytosol] + L-Lysine [extracellular space]. L lysine transport out via proton antiport reversible, encoded by FAFGDGMC_00006.
- H+ [extracellular space] + L-Lactate [cytosol] → H+ [cytosol] + L-Lactate [extracellular space]. L LACt3, encoded by FAFGDGMC_01877.